Lactobacillus delbrueckii subsp. lactis strain KCTC 3035 (Tjmoutinho/Lactobacillus): Fatty acid elongation
Organism: Lactobacillus delbrueckii subsp. lactis
6 reactions and 1 gene.
The model file names no subsystems; reactions are grouped by the subsystem or pathway that their identifiers have in BiGG, VMH, KEGG or MetaCyc, so a group may be only a fragment of its pathway.

1. Hexanoyl-CoA:acetyl-CoA C-acyltransferase (rxn03248_c), EC 2.3.1.16
   Acetyl-CoA + Hexanoyl-CoA <-> CoA + 3-Oxooctanoyl-CoA  (cytosol)
   Genes: 29397_._16_._peg_._780

2. Octanoyl-CoA:acetyl-CoA C-acyltransferase (rxn02680_c), EC 2.3.1.16
   Acetyl-CoA + Octanoyl-CoA <-> CoA + 3-Oxodecanoyl-CoA  (cytosol)
   Genes: 29397_._16_._peg_._780

3. myristoyl-CoA:acetylCoA C-myristoyltransferase (rxn02804_c), EC 2.3.1.155, 2.3.1.16
   Acetyl-CoA + Myristoyl-CoA <-> CoA + 3-Oxopalmitoyl-CoA  (cytosol)
   Genes: 29397_._16_._peg_._780

4. Decanoyl-CoA:acetyl-CoA C-acyltransferase (rxn03243_c), EC 2.3.1.16
   Acetyl-CoA + Decanoyl-CoA <-> CoA + 3-Oxododecanoyl-CoA  (cytosol)
   Genes: 29397_._16_._peg_._780

5. butanoyl-CoA:acetyl-CoA C-butanoyltransferase (rxn00874_c), EC 2.3.1.16, 2.3.1.9
   Acetyl-CoA + Butyryl-CoA <-> CoA + 3-Oxohexanoyl-CoA  (cytosol)
   Genes: 29397_._16_._peg_._780 or 29397_._16_._peg_._780

6. Lauroyl-CoA:acetyl-CoA C-acyltransferase (rxn06510_c), EC 2.3.1.16
   Acetyl-CoA + Lauroyl-CoA <-> CoA + 3-Oxotetradecanoyl-CoA  (cytosol)
   Genes: 29397_._16_._peg_._780